Pathway: Riboflavin metabolism - Chlamydia trachomatis L2b/Canada1
KEGG pathway ctlc00740
Organism: Chlamydia trachomatis L2b/Canada1 (Prokaryotes > Bacteria > Chlamydiota > Chlamydia)
Genes are placed on KEGG's reference pathway by orthology. The organism may not use every step.
Class: Metabolism > Metabolism of cofactors and vitamins

Riboflavin biosynthesis, plants and bacteria, GTP => riboflavin/FMN/FAD (module M00125, partly present):
1. GTP => 2,5-Diamino-6-(5-phospho-D-ribosylamino)pyrimidin-4(3H)-one. GTP + 4 H2O <=> Formate + 2,5-Diamino-6-(5-phospho-D-ribosylamino)pyrimidin-4(3H)-one + 2 Orthophosphate (R00425, EC 3.5.4.25). Catalysed by 3,4-dihydroxy 2-butanone 4-phosphate synthase / GTP cyclohydrolase II: L2BCAN1_00773.
2. 2,5-Diamino-6-(5-phospho-D-ribosylamino)pyrimidin-4(3H)-one => 5-Amino-6-(5'-phosphoribosylamino)uracil. 2,5-Diamino-6-(5-phospho-D-ribosylamino)pyrimidin-4(3H)-one + H2O <=> 5-Amino-6-(5'-phosphoribosylamino)uracil + Ammonia (R03459, EC 3.5.4.26). Catalysed by diaminohydroxyphosphoribosylaminopyrimidine deaminase / 5-amino-6-(5-phosphoribosylamino)uracil reductase: L2BCAN1_00772.
3. 5-Amino-6-(5'-phosphoribosylamino)uracil => 5-Amino-6-(5'-phospho-D-ribitylamino)uracil. 5-Amino-6-(5'-phospho-D-ribitylamino)uracil + NADP+ <=> 5-Amino-6-(5'-phosphoribosylamino)uracil + NADPH + H+ (R03458, EC 1.1.1.193). Catalysed by diaminohydroxyphosphoribosylaminopyrimidine deaminase / 5-amino-6-(5-phosphoribosylamino)uracil reductase: L2BCAN1_00772.
4. 5-Amino-6-(5'-phospho-D-ribitylamino)uracil => 5-Amino-6-(1-D-ribitylamino)uracil. Reaction R07280. No gene is listed for this step.
5. New starting compound: D-Ribulose 5-phosphate => L-3,4-Dihydroxybutan-2-one 4-phosphate. D-Ribulose 5-phosphate <=> L-3,4-Dihydroxybutan-2-one 4-phosphate + Formate (R07281, EC 4.1.99.12). Catalysed by 3,4-dihydroxy 2-butanone 4-phosphate synthase / GTP cyclohydrolase II: L2BCAN1_00773.
6. 5-Amino-6-(1-D-ribitylamino)uracil + L-3,4-Dihydroxybutan-2-one 4-phosphate => 6,7-Dimethyl-8-(D-ribityl)lumazine. 5-Amino-6-(1-D-ribitylamino)uracil + L-3,4-Dihydroxybutan-2-one 4-phosphate <=> 6,7-Dimethyl-8-(D-ribityl)lumazine + 2 H2O + Orthophosphate (R04457, EC 2.5.1.78). Catalysed by 6,7-dimethyl-8-ribityllumazine synthase: L2BCAN1_00774.
7. 6,7-Dimethyl-8-(D-ribityl)lumazine => Riboflavin. 2 6,7-Dimethyl-8-(D-ribityl)lumazine <=> Riboflavin + 5-Amino-6-(1-D-ribitylamino)uracil (R00066, EC 2.5.1.9). Catalysed by riboflavin synthase: L2BCAN1_00421.
8. Riboflavin => FMN. ATP + Riboflavin <=> ADP + FMN (R00549, EC 2.7.1.26). Catalysed by riboflavin kinase / FMN adenylyltransferase: L2BCAN1_00096.
9. FMN => FAD. ATP + FMN <=> Diphosphate + FAD (R00161, EC 2.7.7.2). Catalysed by riboflavin kinase / FMN adenylyltransferase: L2BCAN1_00096.

Further reactions:
* Dimethylallyl phosphate + Reduced FMN => Prenylated FMNH2. Dimethylallyl phosphate + Reduced FMN <=> Prenylated FMNH2 + Orthophosphate (R11225, EC 2.5.1.129). Catalysed by flavin prenyltransferase: L2BCAN1_00225.
